AGORA2 Streptococcus pneumoniae PCS8203: Pentose and glucuronate interconversions
Organism: Streptococcus pneumoniae PCS8203
5 reactions and 3 genes.

- L-arabinitol + Nicotinamide adenine dinucleotide phosphate ⇌ L-arabinose + proton + Nicotinamide adenine dinucleotide phosphate - reduced in the cytosol. L-arabinitol:NADP oxidoreductase (EC 1.1.1.21), encoded by Streptococcus_pneumoniae_PCS8203__.RAST.CDS.2167.
- L-arabinose ⇌ L-Ribulose in the cytosol. L-arabinose isomerase (EC 5.3.1.4), no gene assigned.
- 2-Dehydro-3-deoxy-D-gluconate + ATP → 2-Dehydro-3-deoxy-D-gluconate 6-phosphate + ADP + proton in the cytosol. 2-dehydro-3-deoxygluconokinase (EC 2.7.1.178, 2.7.1.45), encoded by Streptococcus_pneumoniae_PCS8203__.RAST.CDS.1256.
- L-Ribulose 5-phosphate ⇌ D-xylulose 5-phosphate(2-) in the cytosol. L-ribulose-phosphate 4-epimerase (EC 5.1.3.4), encoded by Streptococcus_pneumoniae_PCS8203__.RAST.CDS.736.
- aldehydo-D-xylose ⇌ D-xylulose in the cytosol. xylose isomerase (EC 5.3.1.5), no gene assigned.

Genes: Streptococcus_pneumoniae_PCS8203__.RAST.CDS.2167, Streptococcus_pneumoniae_PCS8203__.RAST.CDS.1256, Streptococcus_pneumoniae_PCS8203__.RAST.CDS.736